Pathway: Selenocompound metabolism - Burkholderia pseudomallei BPC006
KEGG pathway bpq00450
Organism: Burkholderia pseudomallei BPC006 (Prokaryotes > Bacteria > Betaproteobacteria > Burkholderia)
Derived from the reference map by orthology, which does not show that the pathway is active here.
Only part of this genome's gene assignments is listed here.
Class: Metabolism > Metabolism of other amino acids

Reactions
Selenate => Adenylyl selenate. ATP + Selenate <=> Diphosphate + Adenylyl selenate (R04929, EC 2.7.7.4). Catalysed by sulfate adenylyltransferase subunit 1: BPC006_I1007; sulfate adenylyltransferase subunit 2: BPC006_I1006, BPC006_I2608.
Selenohomocysteine => L-Selenomethionine. Selenohomocysteine + 5-Methyltetrahydropteroyltri-L-glutamate <=> L-Selenomethionine + Tetrahydropteroyltri-L-glutamate (R09365, EC 2.1.1.13). Catalysed by 5-methyltetrahydrofolate--homocysteine methyltransferase: BPC006_I0419, BPC006_I0420.
